Pantothenate and CoA biosynthesis in Gardnerella vaginalis JCP8108
Subsystem of 1261066.4 (emmamglass/Gardnerella_Pangenome), a genome-scale metabolic model of Gardnerella vaginalis JCP8108. It holds 8 reactions and 6 genes.
The model file names no subsystems; reactions are grouped by the subsystem or pathway that their identifiers have in BiGG, VMH, KEGG or MetaCyc, so a group may be only a fragment of its pathway.
The model names genes by KEGG entries, such as gvh:HMPREF9231_0309. These are probably homologs, not this organism's own genes.

1. CoA:apo-[acyl-carrier-protein] pantetheinephosphotransferase, EC 2.7.8.-, 2.7.8.7
   apo-ACP + CoA <-> Adenosine 3-5-bisphosphate + ACP  (cytosol)
   Genes: gvh:HMPREF9231_0309

2. ATP:pantothenate 4'-phosphotransferase, EC 2.7.1.33, 2.7.1.34
   Pantetheine + ATP <-> Phosphopantetheine + ADP + H+  (cytosol)
   Genes: gvh:HMPREF9231_0649

3. Pantetheine-Phosphate Adenylyltransferase, EC 2.7.7.3
   Phosphopantetheine + ATP -> Dephospho-CoA + PPi  (cytosol)
   Genes: gvh:HMPREF9231_0402

4. Dephospho-Coa Kinase, EC 2.7.1.24
   ATP + Dephospho-CoA -> ADP + CoA + H+  (cytosol)
   Genes: gvg:HMPREF0421_20978

5. ATP:pantothenate 4'-phosphotransferase, EC 2.7.1.33
   PAN + ATP <-> 4-phosphopantothenate + ADP + H+  (cytosol)
   Genes: gvh:HMPREF9231_0649

6. ATP:pantothenate 4'-phosphotransferase, EC 2.7.1.33
   N-Pantothenoylcysteine + ATP <-> (R)-4'-Phosphopantothenoyl-L-cysteine + ADP + H+  (cytosol)
   Genes: gvh:HMPREF9231_0649

7. (R)-Pantoate:NADP+ 2-oxidoreductase, EC 1.1.1.169
   Pantoate + NADP <-> 2-Dehydropantoate + NADPH + H+  (cytosol)
   Genes: gvh:HMPREF9231_0081

8. Acetolactate Synthase, EC 2.2.1.6
   2 Pyruvate + H+ -> ALCTT + CO2  (cytosol)
   Genes: gvh:HMPREF9231_0674

Genes: gvh:HMPREF9231_0402, gvh:HMPREF9231_0309, gvg:HMPREF0421_20978, gvh:HMPREF9231_0649, gvh:HMPREF9231_0081, gvh:HMPREF9231_0674